# Glycine, serine and threonine metabolism - Escherichia coli O18:K1 PMV-1 (ExPEC)
KEGG pathway ecoi00260
Organism: Escherichia coli O18:K1 PMV-1 (ExPEC) (Prokaryotes > Bacteria > Enterobacteria > Escherichia)
The steps and any description are KEGG's general ones. This genome's genes are matched to them by orthology.
Class: Metabolism > Amino acid metabolism

## Threonine biosynthesis, aspartate => homoserine => threonine (module M00018, complete in this genome)
1. L-Aspartate => 4-Phospho-L-aspartate. ATP + L-Aspartate <=> ADP + 4-Phospho-L-aspartate (R00480, EC 2.7.2.4). Catalysed by aspartate kinase: lysC (ECOPMV1_04404); bifunctional aspartokinase / homoserine dehydrogenase 1: thrA (ECOPMV1_00002); bifunctional aspartokinase / homoserine dehydrogenase 2: metL (ECOPMV1_04339).
2. 4-Phospho-L-aspartate => L-Aspartate 4-semialdehyde. L-Aspartate 4-semialdehyde + Orthophosphate + NADP+ <=> 4-Phospho-L-aspartate + NADPH + H+ (R02291, EC 1.2.1.11). Catalysed by aspartate-semialdehyde dehydrogenase: asd (ECOPMV1_03749).
3. L-Aspartate 4-semialdehyde <=> L-Homoserine. L-Homoserine + NAD+ <=> L-Aspartate 4-semialdehyde + NADH + H+ (R01773, EC 1.1.1.3). Catalysed by bifunctional aspartokinase / homoserine dehydrogenase 1: thrA; bifunctional aspartokinase / homoserine dehydrogenase 2: metL. Alternatively: L-Homoserine + NADP+ <=> L-Aspartate 4-semialdehyde + NADPH + H+ (R01775, EC 1.1.1.3). Catalysed by bifunctional aspartokinase / homoserine dehydrogenase 1: thrA; bifunctional aspartokinase / homoserine dehydrogenase 2: metL.
4. L-Homoserine => O-Phospho-L-homoserine. ATP + L-Homoserine <=> ADP + O-Phospho-L-homoserine (R01771, EC 2.7.1.39). Catalysed by homoserine kinase: thrB (ECOPMV1_00003).
5. O-Phospho-L-homoserine => L-Threonine. O-Phospho-L-homoserine + H2O <=> L-Threonine + Orthophosphate (R01466, EC 4.2.3.1). Catalysed by threonine synthase: thrC (ECOPMV1_00004).

## Serine biosynthesis, glycerate-3P => serine (module M00020, complete in this genome)
1. 3-Phospho-D-glycerate <=> 3-Phosphonooxypyruvate. 3-Phospho-D-glycerate + NAD+ <=> 3-Phosphonooxypyruvate + NADH + H+ (R01513, EC 1.1.1.95). Catalysed by D-3-phosphoglycerate dehydrogenase / 2-oxoglutarate reductase: serA_1 (ECOPMV1_03098), serA_2 (ECOPMV1_03185).
2. 3-Phosphonooxypyruvate <=> O-Phospho-L-serine. O-Phospho-L-serine + 2-Oxoglutarate <=> 3-Phosphonooxypyruvate + L-Glutamate (R04173, EC 2.6.1.52). Catalysed by phosphoserine aminotransferase: serC (ECOPMV1_00944).
3. O-Phospho-L-serine => L-Serine. O-Phospho-L-serine + H2O <=> L-Serine + Orthophosphate (R00582, EC 3.1.3.3). Catalysed by phosphoserine phosphatase: serB (ECOPMV1_04848).

## Betaine biosynthesis, choline => betaine (module M00555, complete in this genome)
1. Choline => Betaine aldehyde. Choline + Acceptor <=> Betaine aldehyde + Reduced acceptor (R01025, EC 1.1.99.1). Catalysed by choline dehydrogenase: betA (ECOPMV1_00314).
2. Betaine aldehyde => Betaine. Betaine aldehyde + NAD+ + H2O <=> Betaine + NADH + 2 H+ (R02565, EC 1.2.1.8). Catalysed by betaine-aldehyde dehydrogenase: betB (ECOPMV1_00315). Alternatively: Betaine aldehyde + NADP+ + H2O <=> Betaine + NADPH + 2 H+ (R02566, EC 1.2.1.8). Catalysed by betaine-aldehyde dehydrogenase: betB.

## Glycine cleavage system (module M00621, complete in this genome)
1. Glycine + Lipoylprotein <=> [Protein]-S8-aminomethyldihydrolipoyllysine + CO2 (R03425, EC 1.4.4.2). Catalysed by glycine cleavage system P protein (glycine dehydrogenase): gcvP (ECOPMV1_03174).
2. [Protein]-S8-aminomethyldihydrolipoyllysine + Tetrahydrofolate <=> Dihydrolipoylprotein + 5,10-Methylenetetrahydrofolate + Ammonia (R04125, EC 2.1.2.10). Catalysed by glycine cleavage system T protein (aminomethyltransferase): gcvT (ECOPMV1_03176).
3. Dihydrolipoylprotein => Lipoylprotein. Dihydrolipoylprotein + NAD+ <=> Lipoylprotein + NADH + H+ (R03815, EC 1.8.1.4). Catalysed by dihydrolipoyl dehydrogenase: lpdA_1 (ECOPMV1_00122), lpd (ECOPMV1_04499).
4. From the substrate of step 2: Glycine + Tetrahydrofolate => Ammonia + 5,10-Methylenetetrahydrofolate. Glycine + Tetrahydrofolate + NAD+ <=> 5,10-Methylenetetrahydrofolate + Ammonia + CO2 + NADH + H+ (R01221, EC 1.4.1.27). Catalysed by glycine cleavage system P protein (glycine dehydrogenase): gcvP; dihydrolipoyl dehydrogenase: lpdA_1, lpd; glycine cleavage system T protein (aminomethyltransferase): gcvT; glycine cleavage system H protein: gcvH (ECOPMV1_03175).

## Further reactions
* Glycine <=> L-Serine. 5,10-Methylenetetrahydrofolate + Glycine + H2O <=> Tetrahydrofolate + L-Serine (R00945, EC 2.1.2.1). Catalysed by glycine hydroxymethyltransferase: glyA (ECOPMV1_02731).
* L-Serine => Pyruvate. L-Serine <=> Pyruvate + Ammonia (R00220, EC 4.3.1.17, 4.3.1.19). Catalysed by L-serine dehydratase: sdaA (ECOPMV1_01906), sdaB (ECOPMV1_03054), tdcG (ECOPMV1_03426); threonine dehydratase: tdcB (ECOPMV1_03431), ilvA (ECOPMV1_04108).
* L-Threonine <=> Glycine. L-Threonine <=> Glycine + Acetaldehyde (R00751, EC 4.1.2.48). Catalysed by threonine aldolase: ltaE (ECOPMV1_00873).
* Glycine <=> L-2-Amino-3-oxobutanoic acid. Acetyl-CoA + Glycine <=> CoA + L-2-Amino-3-oxobutanoic acid (R00371, EC 2.3.1.29). Catalysed by glycine C-acetyltransferase: kbl (ECOPMV1_03953).
* Glycine <=> L-Allothreonine. L-Allothreonine <=> Glycine + Acetaldehyde (R06171, EC 4.1.2.48). Catalysed by threonine aldolase: ltaE.
* L-Allothreonine => L-2-Amino-3-oxobutanoic acid. L-Allothreonine + NADP+ <=> L-2-Amino-3-oxobutanoic acid + NADPH + H+ (R10851, EC 1.1.1.381). Catalysed by 3-hydroxy acid dehydrogenase / malonic semialdehyde reductase: ydfG (ECOPMV1_01670).
* L-Threonine => 2-Oxobutanoate. L-Threonine <=> 2-Oxobutanoate + Ammonia (R00996, EC 4.3.1.19). Catalysed by threonine dehydratase: tdcB, ilvA.
* L-Threonine => L-2-Amino-3-oxobutanoic acid. L-Threonine + NAD+ <=> L-2-Amino-3-oxobutanoic acid + NADH + H+ (R01465, EC 1.1.1.103). Catalysed by threonine 3-dehydrogenase: tdh_4 (ECOPMV1_03952).
* L-Serine <=> D-Serine (R00589, EC 5.1.1.10). Catalysed by amino-acid racemase: ygeA (ECOPMV1_03130).
* D-Serine <=> Pyruvate. D-Serine <=> Pyruvate + Ammonia (R00221, EC 4.3.1.18). Catalysed by D-serine dehydratase: dsdA (ECOPMV1_02570).
* L-Serine => Phosphatidylserine. CDP-diacylglycerol + L-Serine <=> CMP + Phosphatidylserine (R01800, EC 2.7.8.8). Catalysed by CDP-diacylglycerol---serine O-phosphatidyltransferase: pssA (ECOPMV1_02767).
* L-Serine => L-Tryptophan. L-Serine + Indoleglycerol phosphate <=> L-Tryptophan + D-Glyceraldehyde 3-phosphate + H2O (R02722, EC 4.2.1.20). Catalysed by tryptophan synthase alpha chain: trpA (ECOPMV1_01455); tryptophan synthase beta chain: trpB (ECOPMV1_01456).
* D-Glycerate <=> Hydroxypyruvate. D-Glycerate + NAD+ <=> Hydroxypyruvate + NADH + H+ (R01388, EC 1.1.1.81). Catalysed by glyoxylate/hydroxypyruvate/2-ketogluconate reductase: ghrB (ECOPMV1_03891); glyoxylate/hydroxypyruvate reductase: ghrA (ECOPMV1_01112).
* D-Glycerate <=> Hydroxypyruvate. D-Glycerate + NADP+ <=> Hydroxypyruvate + NADPH + H+ (R01392, EC 1.1.1.79, 1.1.1.81). Catalysed by glyoxylate/hydroxypyruvate/2-ketogluconate reductase: ghrB; glyoxylate/hydroxypyruvate reductase: ghrA.
* D-Glycerate => 2-Phospho-D-glycerate. D-Glycerate + ATP <=> 2-Phospho-D-glycerate + ADP (R08572, EC 2.7.1.165). Catalysed by glycerate 2-kinase: glxK_1 (ECOPMV1_00501), glxK_2 (ECOPMV1_03434).
* 2-Phospho-D-glycerate <=> 3-Phospho-D-glycerate (R01518, EC 5.4.2.11, 5.4.2.12). Catalysed by 2,3-bisphosphoglycerate-dependent phosphoglycerate mutase: gpmA (ECOPMV1_00758); 2,3-bisphosphoglycerate-independent phosphoglycerate mutase: gpmI (ECOPMV1_03948); 2,3-bisphosphoglycerate-dependent phosphoglycerate mutase: cobC_2 (ECOPMV1_04857).

## Modules complete in this genome
* Serine biosynthesis, glycerate-3P => serine (M00020)
* Threonine biosynthesis, aspartate => homoserine => threonine (M00018)
* Betaine biosynthesis, choline => betaine (M00555)
* Glycine cleavage system (M00621)
